Chlorocyclohexane and chlorobenzene degradation - Escherichia coli B REL606
KEGG pathway ebr00361
Organism: Escherichia coli B REL606 (Prokaryotes > Bacteria > Enterobacteria > Escherichia)
Derived from the reference map by orthology, which does not show that the pathway is active here.
Class: Metabolism > Xenobiotics biodegradation and metabolism

Reactions:
- 2,5-Dichloro-carboxymethylenebut-2-en-4-olide => 2,5-Dichloro-4-oxohex-2-enedioate. 2,5-Dichloro-carboxymethylenebut-2-en-4-olide + H2O <=> 2,5-Dichloro-4-oxohex-2-enedioate (R06835, EC 3.1.1.45). Catalysed by carboxymethylenebutenolidase: ysgA (ECB_03717).
- cis-2-Chloro-4-carboxymethylenebut-2-en-1,4-olide => 2-Chloromaleylacetate. cis-2-Chloro-4-carboxymethylenebut-2-en-1,4-olide + H2O <=> 2-Chloromaleylacetate (R05511, EC 3.1.1.45). Catalysed by carboxymethylenebutenolidase: ysgA.
- trans-4-Carboxymethylenebut-2-en-4-olide => 2-Maleylacetate. trans-4-Carboxymethylenebut-2-en-4-olide + H2O <=> 2-Maleylacetate (R06838, EC 3.1.1.45). Catalysed by carboxymethylenebutenolidase: ysgA.
- cis-4-Carboxymethylenebut-2-en-4-olide => 2-Maleylacetate. cis-4-Carboxymethylenebut-2-en-4-olide + H2O <=> 2-Maleylacetate (R03893, EC 3.1.1.45). Catalysed by carboxymethylenebutenolidase: ysgA.
- Protoanemonin => cis-Acetylacrylate. Protoanemonin + H2O <=> cis-Acetylacrylate (R05510, EC 3.1.1.45). Catalysed by carboxymethylenebutenolidase: ysgA.
- 2,3,5-Trichlorodienelactone => 2,3,5-Trichloromaleylacetate. 2,3,5-Trichlorodienelactone + H2O <=> 2,3,5-Trichloromaleylacetate (R09136, EC 3.1.1.45). Catalysed by carboxymethylenebutenolidase: ysgA.
